Path2Models BMID000000141898: Butanoate metabolism
Organism: Rickettsia slovaca str. D-CWPP
6 reactions and 13 genes.
The model assigns no subsystems; reactions are grouped by the KEGG pathway of their KEGG reaction, so a group may be only a fragment of its pathway. Arrows are two-way because the pipeline did not curate directions.

- acetoacetate + succinyl-CoA(5-) <-> acetoacetyl-CoA(4-) + succinate(2-) in the intracellular. succinyl-CoA:acetoacetate CoA-transferase (EC 2.8.3.5), encoded by MC3_05045 or MC3_05050. KEGG R00410.
- CoA + acetoacetyl-CoA(4-) <-> 2 acetyl-CoA(4-) in the intracellular. Acetyl-CoA:acetyl-CoA C-acetyltransferase (EC 2.3.1.16, 2.3.1.9), encoded by MC3_06360. KEGG R00238.
- CoA + pyruvate <-> acetyl-CoA(4-) + formate in the intracellular. Acetyl-CoA:formate C-acetyltransferase (EC 1.97.1.4, 2.3.1.54), encoded by MC3_01985 or MC3_01990 or MC3_03910 or MC3_04300 or MC3_06860. KEGG R00212.
- H(+) + CO(2) + reduced ferredoxin + acetyl-CoA(4-) <-> CoA + oxidized ferredoxin + pyruvate in the intracellular. pyruvate:ferredoxin 2-oxidoreductase (CoA-acetylating) (EC 1.2.7.-, 1.2.7.1), encoded by MC3_01985 or MC3_01990 or MC3_03910 or MC3_04300 or MC3_06860. KEGG R01196.
- succinate(2-) + Ubiquinone <-> Ubiquinol + fumarate(2-) in the intracellular. Succinate:ubiquinone oxidoreductase (EC 1.3.5.1), encoded by MC3_00420 or MC3_00975 or MC3_00985 or MC3_00990. KEGG R02164.
- CoA + poly(3-hydroxybutyrate) <-> (R)-3-hydroxybutanoyl-CoA(4-) in the intracellular. R04254 (EC 2.3.1.-), encoded by MC3_06365. KEGG R04254.